iJV803_M_album_BG8_GEM (juanvillada/iJV803): Nitrogen metabolism
Organism: an organism or community that the file does not name
8 reactions and 15 genes.
The model file names no subsystems; reactions are grouped by the subsystem or pathway that their identifiers have in BiGG, VMH, KEGG or MetaCyc, so a group may be only a fragment of its pathway.

1. ammonium-hydroxide:NADH oxidoreductase, EC 1.6.6.-, 1.7.1.15, 1.7.1.4
   5 H-e + 3 NADH-c + Nitrite-c => 2 H2O-e + 3 NAD-c + NH3-e  (cytosol)
   Genes: Malb_119 or Malb_2301 or Malb_481

2. Carbonic acid hydro-lyase, EC 4.2.1.1
   H-e + H2CO3-c <=> H2O-e + CO2-e  (cytosol)
   Genes: Malb_3560 or Malb_604 or Malb_1848

3. carbamate hydro-lyase, EC 3.5.1.110, 4.2.1.104
   2 H-e + Carbamate-c <=> CO2-e + NH3-e  (cytosol)
   Genes: Malb_854 or Malb_1595

4. Cyanate C-N-lyase, EC 4.2.1.104
   H-e + Cyanate-c + H2CO3-c <=> Carbamate-c + CO2-e  (cytosol)
   Genes: Malb_854 or Malb_1595

5. ammonia,ubiquinol:oxygen oxidoreductase, EC 1.14.99.39
   O2-e + Ubiquinol-8-c + NH3-e => H2O-e + Ubiquinone-8-c + Hydroxylamine  (cytosol)
   Genes: Malb_1721 and Malb_1018 and Malb_1907

6. ammonium-hydroxide:NAD(P)+ oxidoreductase, EC 1.7.1.4
   5 H-e + Nitrite-c + 3 NADPH-c => 2 H2O-e + NH3-e + 3 NADP-c  (cytosol)
   Genes: Malb_119 or Malb_2301 or Malb_481

7. Ferrocytochrome-c:oxygen oxidoreductase, EC 1.7.2.1
   2 H-e + Nitrite-c + Cytochrome-c2-c => H2O-e + NO-c + Cytochrome-c3-c  (cytosol)
   Genes: Malb_1270

8. nitrous-oxide:ferricytochrome-c oxidoreductase
   2 H-e + 2 Cytochrome-c2-c + 2 NO-c => H2O-e + 2 Cytochrome-c3-c + Nitrous-oxide-c  (cytosol)
   Genes: (Malb_1947 or Malb_1724) and Malb_1887

Genes: Malb_1947, Malb_1724, Malb_1887, Malb_119, Malb_2301, Malb_481, Malb_854, Malb_1595, Malb_3560, Malb_604, Malb_1848, Malb_1270, Malb_1721, Malb_1018, Malb_1907